iCN718 strain model 470.2917: Nucleotide sugars metabolism
Organism: Acinetobacter baumannii strain 470.2917
5 reactions and 1 gene.

- DTTP C10H13N2O14P3 + D-Glucose 1-phosphate + H+ => DTDPglucose + Diphosphate in the cytosol. Glucose-1-phosphate thymidylyltransferase (EC 2.7.7.24), no gene assigned.
- DTDPglucose => DTDP-4-dehydro-6-deoxy-D-glucose + H2O in the cytosol. DTDPglucose 4,6-dehydratase (EC 4.2.1.46), no gene assigned.
- DTDP-4-dehydro-6-deoxy-D-glucose => DTDP-4-dehydro-6-deoxy-L-mannose in the cytosol. DTDP-4-dehydrorhamnose 3,5-epimerase (EC 5.1.3.13), no gene assigned.
- DTDP-4-dehydro-6-deoxy-L-mannose + H+ + NADPH => DTDP-L-rhamnose + NADP+ in the cytosol. DTDP-4-dehydrorhamnose reductase (EC 1.1.1.133), no gene assigned.
- DTDPglucose <=> Dtdp-galactose in the cytosol. UDPglucose 4-epimerase, encoded by ABAYE1562.